One subsystem of unknown_taxon_SEED_model (freiburgermsu/CommScores), a genome-scale metabolic model of an organism or community that the file does not name: 33 reactions and 90 genes.
The model file names no subsystems; reactions are grouped by the subsystem or pathway that their identifiers have in BiGG, VMH, KEGG or MetaCyc, so a group may be only a fragment of its pathway.

1. ATP:L-aspartate 4-phosphotransferase, EC 2.7.2.4
   ATP + L-Aspartate <=> ADP + 4-Phospho-L-aspartate  (cytosol)
   Genes: RP1_S2_assembly.RAST.CDS.3431 or RP1_S2_assembly.RAST.CDS.4714 or RP1_S2_assembly.RAST.CDS.4714_mRNA or RP1_S2_assembly.RAST.CDS.5148

2. L-Aspartate-4-semialdehyde:NADP+ oxidoreductase (phosphorylating), EC 1.2.1.11
   NADPH + H+ + 4-Phospho-L-aspartate => NADP + Phosphate + L-Aspartate4-semialdehyde  (cytosol)
   Genes: RP1_S2_assembly.RAST.CDS.1955 or RP1_S2_assembly.RAST.CDS.1955_mRNA

3. L-Homoserine:NAD+ oxidoreductase, EC 1.1.1.3
   NAD + L-Homoserine <=> NADH + H+ + L-Aspartate4-semialdehyde  (cytosol)
   Genes: RP1_S2_assembly.RAST.CDS.3431 or RP1_S2_assembly.RAST.CDS.5148

4. L-Homoserine:NADP+ oxidoreductase, EC 1.1.1.3
   NADP + L-Homoserine <=> NADPH + H+ + L-Aspartate4-semialdehyde  (cytosol)
   Genes: RP1_S2_assembly.RAST.CDS.3431 or RP1_S2_assembly.RAST.CDS.5148

5. L-2,4-diaminobutyrate:2-oxoglutarate 4-aminotransferase, EC 2.6.1.-, 2.6.1.76
   L-Glutamate + L-Aspartate4-semialdehyde <=> 2-Oxoglutarate + L-2,4-Diaminobutyrate  (cytosol)
   Genes: RP1_S2_assembly.RAST.CDS.335 or RP1_S2_assembly.RAST.CDS.335_mRNA

6. 3-Phosphoserine:2-oxoglutarate aminotransferase, EC 2.6.1.52
   2-Oxoglutarate + phosphoserine <=> L-Glutamate + 3-Phosphonooxypyruvate  (cytosol)
   Genes: RP1_S2_assembly.RAST.CDS.3053 or RP1_S2_assembly.RAST.CDS.3053_mRNA

7. 3-Phospho-D-glycerate:NAD+ 2-oxidoreductase, EC 1.1.1.95
   NAD + 3-Phosphoglycerate <=> NADH + H+ + 3-Phosphonooxypyruvate  (cytosol)
   Genes: RP1_S2_assembly.RAST.CDS.2685 or RP1_S2_assembly.RAST.CDS.2685_mRNA or RP1_S2_assembly.RAST.CDS.3390 or RP1_S2_assembly.RAST.CDS.3390_mRNA or RP1_S2_assembly.RAST.CDS.4256 or RP1_S2_assembly.RAST.CDS.4256_mRNA or RP1_S2_assembly.RAST.CDS.4326 or RP1_S2_assembly.RAST.CDS.4326_mRNA or RP1_S2_assembly.RAST.CDS.4327 or RP1_S2_assembly.RAST.CDS.4327_mRNA or RP1_S2_assembly.RAST.CDS.4500 or RP1_S2_assembly.RAST.CDS.4500_mRNA

8. ATP:(R)-glycerate 3-phosphotransferase, EC 2.7.1.31
   ATP + Glycerate => ADP + H+ + 3-Phosphoglycerate  (cytosol)
   Genes: RP1_S2_assembly.RAST.CDS.1544 or RP1_S2_assembly.RAST.CDS.1544_mRNA or RP1_S2_assembly.RAST.CDS.2470 or RP1_S2_assembly.RAST.CDS.2470_mRNA or RP1_S2_assembly.RAST.CDS.4655 or RP1_S2_assembly.RAST.CDS.4655_mRNA

9. Aminoacetone:oxygen oxidoreductase(deaminating)(flavin-containing), EC 1.4.3.21, 1.4.3.4
   H2O + O2 + Aminoacetone => NH3 + H2O2 + 2-Oxopropanal  (cytosol)
   Genes: RP1_S2_assembly.RAST.CDS.98

10. ATP:L-homoserine O-phosphotransferase, EC 2.7.1.39
   ATP + L-Homoserine => ADP + H+ + O-Phospho-L-homoserine  (cytosol)
   Genes: RP1_S2_assembly.RAST.CDS.3430 or RP1_S2_assembly.RAST.CDS.3430_mRNA

11. O phospho L homoserine phosphate lyase adding waterL threonine forming, EC 4.2.3.1, 4.2.99.2
   H2O + O-Phospho-L-homoserine => Phosphate + L-Threonine  (cytosol)
   Genes: RP1_S2_assembly.RAST.CDS.3429 or RP1_S2_assembly.RAST.CDS.3429_mRNA

12. L threonine ammonia lyase 2 oxobutanoate forming, EC 4.3.1.19
   L-Threonine => NH3 + 2-Oxobutyrate  (cytosol)
   Genes: RP1_S2_assembly.RAST.CDS.1820 or (RP1_S2_assembly.RAST.CDS.5175 or RP1_S2_assembly.RAST.CDS.5175_mRNA)

13. L-Threonine:NAD+ oxidoreductase, EC 1.1.1.103
   NAD + L-Threonine <=> NADH + H+ + L-2-Amino-acetoacetate  (cytosol)
   Genes: RP1_S2_assembly.RAST.CDS.2156

14. L threonine acetaldehyde lyase glycine forming, EC 4.1.2.5
   L-Threonine <=> Glycine + Acetaldehyde  (cytosol)
   Genes: RP1_S2_assembly.RAST.CDS.3019 or RP1_S2_assembly.RAST.CDS.3019_mRNA

15. 5,10-Methylenetetrahydrofolate:glycine hydroxymethyltransferase, EC 2.1.2.1
   H2O + Glycine + 5-10-Methylenetetrahydrofolate <=> L-Serine + Tetrahydrofolate  (cytosol)
   Genes: RP1_S2_assembly.RAST.CDS.1070 or RP1_S2_assembly.RAST.CDS.1070_mRNA

16. L-serine ammonia-lyase, EC 4.2.1.13, 4.3.1.17, 4.3.1.19
   L-Serine => NH3 + Pyruvate  (cytosol)
   Genes: RP1_S2_assembly.RAST.CDS.1820 or (RP1_S2_assembly.RAST.CDS.5175 or RP1_S2_assembly.RAST.CDS.5175_mRNA) or ((RP1_S2_assembly.RAST.CDS.1749 or RP1_S2_assembly.RAST.CDS.1825 or RP1_S2_assembly.RAST.CDS.4666) and (RP1_S2_assembly.RAST.CDS.1749 or RP1_S2_assembly.RAST.CDS.1825 or RP1_S2_assembly.RAST.CDS.4666)) or (RP1_S2_assembly.RAST.CDS.1790 or RP1_S2_assembly.RAST.CDS.1790_mRNA)

17. L-Serine:pyruvate aminotransferase, EC 2.6.1.51
   Pyruvate + L-Serine <=> L-Alanine + Hydroxypyruvate  (cytosol)
   Genes: RP1_S2_assembly.RAST.CDS.3151

18. D Glycerate NAD plus 2 oxidoreductase, EC 1.1.1.26, 1.1.1.29, 1.1.1.81
   NAD + Glycerate <=> NADH + H+ + Hydroxypyruvate  (cytosol)
   Genes: RP1_S2_assembly.RAST.CDS.3558

19. L serine hydro lyase adding 1 C indol 3 ylglycerol 3 phosphate L tryptophan and glyceraldehyde 3 phosphate forming, EC 4.2.1.20
   L-Serine + Indoleglycerol phosphate => H2O + L-Tryptophan + Glyceraldehyde3-phosphate  (cytosol)
   Genes: (RP1_S2_assembly.RAST.CDS.3769 or RP1_S2_assembly.RAST.CDS.3769_mRNA) and (RP1_S2_assembly.RAST.CDS.3770 or RP1_S2_assembly.RAST.CDS.3770_mRNA)

20. L serine hydro lyase adding homocysteine L cystathionine forming, EC 4.2.1.22
   L-Serine + Homocysteine <=> H2O + (2R)-2-azaniumyl-4-{[(2R)-2-azaniumyl-2-carboxylatoethyl]sulfanyl}butanoate  (cytosol)
   Genes: RP1_S2_assembly.RAST.CDS.2595 or RP1_S2_assembly.RAST.CDS.2595_mRNA

21. S aminomethyldihydrolipoylprotein 6S tetrahydrofolate aminomethyltransferase ammonia forming, EC 2.1.2.10
   Tetrahydrofolate + S-Aminomethyldihydrolipoylprotein => NH3 + 5-10-Methylenetetrahydrofolate + Dihydrolipolprotein  (cytosol)
   Genes: (RP1_S2_assembly.RAST.CDS.2693 or RP1_S2_assembly.RAST.CDS.2693_mRNA) and (RP1_S2_assembly.RAST.CDS.2694 or RP1_S2_assembly.RAST.CDS.2694_mRNA)

22. dihydrolipoylprotein:NAD+ oxidoreductase, EC 1.8.1.4
   NAD + Dihydrolipolprotein <=> NADH + H+ + Lipoylprotein  (cytosol)
   Genes: RP1_S2_assembly.RAST.CDS.3313

23. glycine lipoylprotein oxidoreductase decarboxylating and acceptor aminomethylating, EC 1.4.4.2
   Glycine + H+ + Lipoylprotein => CO2 + S-Aminomethyldihydrolipoylprotein  (cytosol)
   Genes: RP1_S2_assembly.RAST.CDS.2695 or RP1_S2_assembly.RAST.CDS.2695_mRNA

24. glycine oxygen oxidoreductase deaminating, EC 1.4.3.19, 1.4.3.2, 1.4.3.3
   H2O + O2 + Glycine => NH3 + H2O2 + Glyoxalate  (cytosol)
   Genes: RP1_S2_assembly.RAST.CDS.3484 or RP1_S2_assembly.RAST.CDS.3484_mRNA

25. L-Allothreonine acetaldehyde-lyase, EC 4.1.2.48, 4.1.2.49, 4.1.2.5
   L-Allothreonine <=> Glycine + Acetaldehyde  (cytosol)
   Genes: RP1_S2_assembly.RAST.CDS.3019 or RP1_S2_assembly.RAST.CDS.3019_mRNA

26. Acetyl CoA glycine C acetyltransferase, EC 2.3.1.29
   Acetyl-CoA + Glycine => CoA + L-2-Amino-acetoacetate  (cytosol)
   Genes: RP1_S2_assembly.RAST.CDS.2157 or RP1_S2_assembly.RAST.CDS.2157_mRNA

27. Succinyl-CoA:glycine C-succinyl-transferase(decarboxylating), EC 2.3.1.37
   Glycine + H+ + Succinyl-CoA => CoA + CO2 + 5-Aminolevulinate  (cytosol)
   Genes: unknown gene

28. O phospho L serine phosphohydrolase, EC 3.1.3.3
   H2O + phosphoserine => Phosphate + L-Serine  (cytosol)
   Genes: RP1_S2_assembly.RAST.CDS.3443 or RP1_S2_assembly.RAST.CDS.3443_mRNA or RP1_S2_assembly.RAST.CDS.3983 or RP1_S2_assembly.RAST.CDS.3983_mRNA

29. L cystathionine cysteine lyase deaminating 2 oxobutanoate forming, EC 4.4.1.1
   H2O + Cystathionine => NH3 + L-Cysteine + 2-Oxobutyrate  (cytosol)
   Genes: RP1_S2_assembly.RAST.CDS.2594 or RP1_S2_assembly.RAST.CDS.2594_mRNA

30. D-serine ammonia-lyase, EC 4.3.1.18
   D-Serine => NH3 + Pyruvate  (cytosol)
   Genes: RP1_S2_assembly.RAST.CDS.2279 or RP1_S2_assembly.RAST.CDS.2279_mRNA

31. choline dehydrogenase, EC 1.1.1.1
   NAD + Choline <=> NADH + H+ + Betaine aldehyde  (cytosol)
   Genes: (RP1_S2_assembly.RAST.CDS.4378 or RP1_S2_assembly.RAST.CDS.4378_mRNA) or (RP1_S2_assembly.RAST.CDS.184 or RP1_S2_assembly.RAST.CDS.184_mRNA or RP1_S2_assembly.RAST.CDS.2046 or RP1_S2_assembly.RAST.CDS.2046_mRNA or RP1_S2_assembly.RAST.CDS.2056 or RP1_S2_assembly.RAST.CDS.2056_mRNA or RP1_S2_assembly.RAST.CDS.2210 or RP1_S2_assembly.RAST.CDS.2210_mRNA or RP1_S2_assembly.RAST.CDS.288 or RP1_S2_assembly.RAST.CDS.288_mRNA or RP1_S2_assembly.RAST.CDS.3876 or RP1_S2_assembly.RAST.CDS.5023 or RP1_S2_assembly.RAST.CDS.979)

32. p-cumic alcohol:NAD+ oxidoreductase, EC 1.2.1.8
   H2O + NAD + Betaine aldehyde => NADH + 2 H+ + BET  (cytosol)
   Genes: RP1_S2_assembly.RAST.CDS.4377 or RP1_S2_assembly.RAST.CDS.4377_mRNA

33. p-Cumic alcohol:NADP+ oxidoreductase, EC 1.2.1.8
   H2O + NADP + Betaine aldehyde => NADPH + 2 H+ + BET  (cytosol)
   Genes: RP1_S2_assembly.RAST.CDS.4377 or RP1_S2_assembly.RAST.CDS.4377_mRNA

Genes: RP1_S2_assembly.RAST.CDS.4377, RP1_S2_assembly.RAST.CDS.4377_mRNA, RP1_S2_assembly.RAST.CDS.1820, RP1_S2_assembly.RAST.CDS.5175, RP1_S2_assembly.RAST.CDS.5175_mRNA, RP1_S2_assembly.RAST.CDS.1749, RP1_S2_assembly.RAST.CDS.1825, RP1_S2_assembly.RAST.CDS.4666, RP1_S2_assembly.RAST.CDS.1790, RP1_S2_assembly.RAST.CDS.1790_mRNA, RP1_S2_assembly.RAST.CDS.3313, RP1_S2_assembly.RAST.CDS.3431, RP1_S2_assembly.RAST.CDS.4714, RP1_S2_assembly.RAST.CDS.4714_mRNA, RP1_S2_assembly.RAST.CDS.5148, RP1_S2_assembly.RAST.CDS.1544, RP1_S2_assembly.RAST.CDS.1544_mRNA, RP1_S2_assembly.RAST.CDS.2470, RP1_S2_assembly.RAST.CDS.2470_mRNA, RP1_S2_assembly.RAST.CDS.4655, RP1_S2_assembly.RAST.CDS.4655_mRNA, RP1_S2_assembly.RAST.CDS.1070, RP1_S2_assembly.RAST.CDS.1070_mRNA, RP1_S2_assembly.RAST.CDS.3484, RP1_S2_assembly.RAST.CDS.3484_mRNA, RP1_S2_assembly.RAST.CDS.98, RP1_S2_assembly.RAST.CDS.1955, RP1_S2_assembly.RAST.CDS.1955_mRNA, RP1_S2_assembly.RAST.CDS.3151, RP1_S2_assembly.RAST.CDS.3430, RP1_S2_assembly.RAST.CDS.3430_mRNA, RP1_S2_assembly.RAST.CDS.3443, RP1_S2_assembly.RAST.CDS.3443_mRNA, RP1_S2_assembly.RAST.CDS.3983, RP1_S2_assembly.RAST.CDS.3983_mRNA, RP1_S2_assembly.RAST.CDS.3429, RP1_S2_assembly.RAST.CDS.3429_mRNA, RP1_S2_assembly.RAST.CDS.2695, RP1_S2_assembly.RAST.CDS.2695_mRNA, RP1_S2_assembly.RAST.CDS.2685, RP1_S2_assembly.RAST.CDS.2685_mRNA, RP1_S2_assembly.RAST.CDS.3390, RP1_S2_assembly.RAST.CDS.3390_mRNA, RP1_S2_assembly.RAST.CDS.4256, RP1_S2_assembly.RAST.CDS.4256_mRNA, RP1_S2_assembly.RAST.CDS.4326, RP1_S2_assembly.RAST.CDS.4326_mRNA, RP1_S2_assembly.RAST.CDS.4327, RP1_S2_assembly.RAST.CDS.4327_mRNA, RP1_S2_assembly.RAST.CDS.4500, RP1_S2_assembly.RAST.CDS.4500_mRNA, RP1_S2_assembly.RAST.CDS.2693, RP1_S2_assembly.RAST.CDS.2693_mRNA, RP1_S2_assembly.RAST.CDS.2694, RP1_S2_assembly.RAST.CDS.2694_mRNA, RP1_S2_assembly.RAST.CDS.2156, RP1_S2_assembly.RAST.CDS.2594, RP1_S2_assembly.RAST.CDS.2594_mRNA, RP1_S2_assembly.RAST.CDS.2279, RP1_S2_assembly.RAST.CDS.2279_mRNA, RP1_S2_assembly.RAST.CDS.3019, RP1_S2_assembly.RAST.CDS.3019_mRNA, RP1_S2_assembly.RAST.CDS.3558, RP1_S2_assembly.RAST.CDS.335, RP1_S2_assembly.RAST.CDS.335_mRNA, RP1_S2_assembly.RAST.CDS.4378, RP1_S2_assembly.RAST.CDS.4378_mRNA, RP1_S2_assembly.RAST.CDS.184, RP1_S2_assembly.RAST.CDS.184_mRNA, RP1_S2_assembly.RAST.CDS.2046, RP1_S2_assembly.RAST.CDS.2046_mRNA, RP1_S2_assembly.RAST.CDS.2056, RP1_S2_assembly.RAST.CDS.2056_mRNA, RP1_S2_assembly.RAST.CDS.2210, RP1_S2_assembly.RAST.CDS.2210_mRNA, RP1_S2_assembly.RAST.CDS.288, RP1_S2_assembly.RAST.CDS.288_mRNA, RP1_S2_assembly.RAST.CDS.3876, RP1_S2_assembly.RAST.CDS.5023, RP1_S2_assembly.RAST.CDS.979, RP1_S2_assembly.RAST.CDS.3769, RP1_S2_assembly.RAST.CDS.3769_mRNA, RP1_S2_assembly.RAST.CDS.3770, RP1_S2_assembly.RAST.CDS.3770_mRNA, RP1_S2_assembly.RAST.CDS.2157, RP1_S2_assembly.RAST.CDS.2157_mRNA, RP1_S2_assembly.RAST.CDS.3053, RP1_S2_assembly.RAST.CDS.3053_mRNA, RP1_S2_assembly.RAST.CDS.2595, RP1_S2_assembly.RAST.CDS.2595_mRNA

Subsystem: Glycine, serine and threonine metabolism